One subsystem of ftINIT_iMiceBrain (BaloniLab/iMiceBrain), a genome-scale metabolic model of Mus musculus: 12 reactions and 5 genes.

1. Dolichol-phosphate phosphohydrolase, human (uterus)
   0.1 Dolichyl Phosphate + H2O → Orthophosphate + 0.1 Dolichol, Human Uterine Homolog  (endoplasmic_reticulum)
   Genes: Alg10

2. Dolichol diffusion, human (uterus)
   0.1 Dolichol, Human Uterine Homolog [endoplasmic_reticulum] ⇌ 0.1 Dolichol, Human Uterine Homolog [cytoplasm]

3. Dolichol kinase, human (uterus)
   Cytidine-5'-Triphosphate + 0.1 Dolichol, Human Uterine Homolog → H+ + Cytidine-5'-DIphosphate + 0.1 Dolichyl Phosphate  (cytoplasm)

4. Dolichyl-phosphate D-mannosyltransferase (uterus)
   0.1 Dolichyl Phosphate + Guanosine-Diphosphate-Alpha-D-Mannose → GDP + 0.1 Dolichyl Phosphate D-Mannose, Human Uterine Homolog  (cytoplasm)
   Genes: Dpm3 and Dpm2 and Dpm1

5. Dolichol-phosphate mannose flippase (uterus)
   0.1 Dolichyl Phosphate D-Mannose, Human Uterine Homolog [cytoplasm] → 0.1 Dolichyl Phosphate D-Mannose, Human Uterine Homolog [endoplasmic_reticulum]

6. UDPglucose:dolichyl-phosphate beta-D-glucosyltransferase (liver)
   0.1 Dolichyl Phosphate + Uridine-5'-Diphosphate-Glucose → Uridine Diphosphate + 0.1 Dolichyl Beta-D-Glucosyl Phosphate, Human Liver Homolog  (cytoplasm)
   Genes: Alg5

7. Dolichyl beta-D-glucosyl phosphate flippase (liver)
   0.1 Dolichyl Beta-D-Glucosyl Phosphate, Human Liver Homolog [cytoplasm] → 0.1 Dolichyl Beta-D-Glucosyl Phosphate, Human Liver Homolog [endoplasmic_reticulum]

8. Dolichyl-beta-D-glucosyl-phosphate dolichylphosphohydrolase (liver)
   H2O + 0.1 Dolichyl Beta-D-Glucosyl Phosphate, Human Liver Homolog → H+ + D-Glucose + 0.1 Dolichyl Phosphate  (endoplasmic_reticulum)

9. Dolichol-phosphate phosphohydrolase, human (liver)
   H2O + 0.1 Dolichyl Phosphate → Orthophosphate + 0.1 Dolichol, Human Liver Homolog  (endoplasmic_reticulum)
   Genes: Alg10

10. Dolichol diffusion, human (liver)
   0.1 Dolichol, Human Liver Homolog [endoplasmic_reticulum] ⇌ 0.1 Dolichol, Human Liver Homolog [cytoplasm]

11. Trans,trans,cis-geranylgeranyl diphosphate synthase, EC 2.5.1.-
   Farnesyl Diphosphate + Isopentenyl Diphosphate → Diphosphate + Trans,Trans,Cis-Geranylgeranyl Diphosphate  (cytoplasm)

12. Geranylgeranyltransferase (liver)
   17.6 Isopentenyl Diphosphate + Trans,Trans,Cis-Geranylgeranyl Diphosphate → 17.6 Diphosphate + 0.1 Dehydrodolichol Diphosphate, Human Liver Homolog  (cytoplasm)

Genes: Alg10, Dpm3, Dpm2, Dpm1, Alg5

Subsystem: N-glycan synthesis